Psychrobacter_sp_A19_bc63_testmultiplegenomes (TheMEMOLab/SalmonMicrobialGenomeAtlas_SMGA): Glycerolipid metabolism
Organism: an organism or community that the file does not name
4 reactions and 13 genes.
The model file names no subsystems; reactions are grouped by the subsystem or pathway that their identifiers have in BiGG, VMH, KEGG or MetaCyc, so a group may be only a fragment of its pathway.

1. ATP glycerol 3 phosphotransferase (R_rxn00615), EC 2.7.1.30
   ATP + Glycerol => H+ + ADP + Glycerol 3-phosphate  (cytosol)
   Genes: Psychrobacter_sp._A19_bc63__testmultiplegenomes.RAST.CDS.3536 or Psychrobacter_sp._A19_bc63__testmultiplegenomes.RAST.CDS.1149

2. Glycerol NAD plus oxidoreductase (R_rxn00763), EC 1.1.1.-, 1.1.1.1, 1.1.1.21
   NAD+ + Glycerol <=> H+ + NADH + D-Glyceraldehyde  (cytosol)
   Genes: Psychrobacter_sp._A19_bc63__testmultiplegenomes.RAST.CDS.1578 or Psychrobacter_sp._A19_bc63__testmultiplegenomes.RAST.CDS.1778 or Psychrobacter_sp._A19_bc63__testmultiplegenomes.RAST.CDS.3162 or Psychrobacter_sp._A19_bc63__testmultiplegenomes.RAST.CDS.3546 or Psychrobacter_sp._A19_bc63__testmultiplegenomes.RAST.CDS.967 or Psychrobacter_sp._A19_bc63__testmultiplegenomes.RAST.CDS.2491

3. D Glyceraldehyde NAD plus oxidoreductase (R_rxn01286), EC 1.2.1.3
   H2O + NAD+ + D-Glyceraldehyde => 2 H+ + NADH + glyc_R  (cytosol)
   Genes: Psychrobacter_sp._A19_bc63__testmultiplegenomes.RAST.CDS.1212 or Psychrobacter_sp._A19_bc63__testmultiplegenomes.RAST.CDS.2490 or Psychrobacter_sp._A19_bc63__testmultiplegenomes.RAST.CDS.1436 or Psychrobacter_sp._A19_bc63__testmultiplegenomes.RAST.CDS.3160

4. propane 1 3 diol NAD plus 1 oxidoreductase (R_rxn02235), EC 1.1.1.202
   NAD+ + 1,3-Propanediol <=> H+ + NADH + 3-Hydroxypropanal  (cytosol)
   Genes: Psychrobacter_sp._A19_bc63__testmultiplegenomes.RAST.CDS.3159

Genes: Psychrobacter_sp._A19_bc63__testmultiplegenomes.RAST.CDS.3536, Psychrobacter_sp._A19_bc63__testmultiplegenomes.RAST.CDS.1149, Psychrobacter_sp._A19_bc63__testmultiplegenomes.RAST.CDS.1578, Psychrobacter_sp._A19_bc63__testmultiplegenomes.RAST.CDS.1778, Psychrobacter_sp._A19_bc63__testmultiplegenomes.RAST.CDS.3162, Psychrobacter_sp._A19_bc63__testmultiplegenomes.RAST.CDS.3546, Psychrobacter_sp._A19_bc63__testmultiplegenomes.RAST.CDS.967, Psychrobacter_sp._A19_bc63__testmultiplegenomes.RAST.CDS.2491, Psychrobacter_sp._A19_bc63__testmultiplegenomes.RAST.CDS.1212, Psychrobacter_sp._A19_bc63__testmultiplegenomes.RAST.CDS.2490, Psychrobacter_sp._A19_bc63__testmultiplegenomes.RAST.CDS.1436, Psychrobacter_sp._A19_bc63__testmultiplegenomes.RAST.CDS.3160, Psychrobacter_sp._A19_bc63__testmultiplegenomes.RAST.CDS.3159